FOLATE-SYN-GS1 in an organism or community that the file does not name
Subsystem of GCA_029023785.1 (dienerlab/2026_strain_course), a genome-scale metabolic model of an organism or community that the file does not name. It holds 15 reactions and 10 genes.

1. Glycerone phosphate phosphohydrolase (alkaline optimum) (rxn00743_c0), EC 3.1.3.2, 3.1.3.1
   H2O + Glycerone-phosphate -> Phosphate + Glycerone  (cytosol)
   Genes: CP118955_1_2047 or CP118955_1_990

2. 10-Formyltetrahydrofolate:L-glutamate ligase (ADP-forming) (rxn01210_c0), EC 6.3.2.12
   ATP + L-Glutamate + 10-Formyltetrahydrofolate -> Phosphate + H+ + ADP + 10-Formyl-THF-L-glutamate  (cytosol)
   Genes: CP118955_1_1862

3. thiamin monophosphate phosphohydrolase (rxn01539_c0), EC 3.1.3.2, 3.1.3.1
   H2O + Thiamine phosphate -> Phosphate + Thiamin  (cytosol)
   Genes: CP118955_1_2047 or CP118955_1_2237 or CP118955_1_990

4. 4-Nitrophenyl phosphate phosphohydrolase (rxn02166_c0), EC 3.1.3.2, 3.1.3.1
   H2O + 4-Nitrophenyl phosphate -> Phosphate + PNP  (cytosol)
   Genes: CP118955_1_2047 or CP118955_1_990

5. 2-amino-4-hydroxy-6-hydroxymethyl-7,8-dihydropteridine:4-aminobenzoate 2-amino-4-hydroxydihydropteridine-6-methenyltransferase (rxn02200_c0), EC 2.5.1.15
   ABEE + 6-hydroxymethyl dihydropterin -> H2O + Dihydropteroate  (cytosol)

6. 7,8-dihydropteroate:L-glutamate ligase (ADP-forming) (rxn01603_c0), EC 6.3.2.12
   ATP + L-Glutamate + Dihydropteroate -> Phosphate + H+ + ADP + Dihydrofolate  (cytosol)
   Genes: CP118955_1_1862

7. 5,6,7,8-Tetrahydrofolate:NAD+ oxidoreductase (rxn00684_c0), EC 1.5.1.3
   NAD + Tetrahydrofolate <-> H+ + NADH + Dihydrofolate  (cytosol)
   Genes: CP118955_1_1532 or CP118955_1_1637 or CP118955_1_2297 or CP118955_1_354 or CP118955_1_858 or CP118955_1_907

8. 5,6,7,8-Tetrahydrofolate:NADP+ oxidoreductase (rxn00686_c0), EC 1.5.1.3
   NADP + Tetrahydrofolate <-> H+ + NADPH + Dihydrofolate  (cytosol)
   Genes: CP118955_1_1532 or CP118955_1_1637 or CP118955_1_2297 or CP118955_1_354 or CP118955_1_858 or CP118955_1_907

9. Dihydrofolate:NAD+ oxidoreductase (rxn01601_c0), EC 1.5.1.3
   NAD + Dihydrofolate <-> H+ + NADH + Folate  (cytosol)
   Genes: CP118955_1_1532 or CP118955_1_1637 or CP118955_1_2297 or CP118955_1_354 or CP118955_1_858 or CP118955_1_907

10. Dihydrofolate:NADP+ oxidoreductase (rxn01602_c0), EC 1.5.1.3
   H+ + NADPH + Folate -> NADP + Dihydrofolate  (cytosol)
   Genes: CP118955_1_1532 or CP118955_1_1637 or CP118955_1_2297 or CP118955_1_354 or CP118955_1_858 or CP118955_1_907

11. 5,6,7,8-tetrahydrofolate:NADP+ oxidoreductase (rxn12649_c0), EC 1.5.1.3
   2 H+ + 2 NADPH + Folate -> 2 NADP + Tetrahydrofolate  (cytosol)
   Genes: CP118955_1_1532 or CP118955_1_1637 or CP118955_1_2297 or CP118955_1_354 or CP118955_1_858 or CP118955_1_907

12. 5,6,7,8-Tetrahydrofolate:NAD+ oxidoreductase (rxn14120_c0), EC 1.5.1.3
   2 H+ + 2 NADH + Folate -> 2 NAD + Tetrahydrofolate  (cytosol)
   Genes: CP118955_1_1532 or CP118955_1_1637 or CP118955_1_2297 or CP118955_1_354 or CP118955_1_858 or CP118955_1_907

13. 2-amino-4-hydroxy-6-hydroxymethyl-7,8-dihydropteridine-diphosphate:4-aminobenzoate 2-amino-4-hydroxydihydropteridine-6-methenyltransferase (rxn02201_c0), EC 2.5.1.15
   ABEE + 2-Amino-4-hydroxy-6-hydroxymethyl-7-8-dihydropteridinediphosphate -> PPi + H+ + Dihydropteroate  (cytosol)

14. 2-Amino-4-hydroxy-6-(erythro-1,2,3-trihydroxypropyl) dihydropteridine triphosphate phosphohydrolase (alkaline optimum) (rxn03167_c0), EC 3.1.3.2, 3.1.3.1
   3 H2O + 7,8-Dihydroneopterin 3'-triphosphate -> 3 Phosphate + 2 H+ + Dihydroneopterin  (cytosol)
   Genes: CP118955_1_2047 or CP118955_1_990

15. alkaline phosphatase (rxn25123_c0), EC 3.1.3.2, 3.1.3.1
   H2O + ethylphosphate -> Phosphate + Ethanol  (cytosol)
   Genes: CP118955_1_2047 or CP118955_1_990